Cysteine and methionine metabolism in Pseudomonas aeruginosa PAO1
Subsystem of Pseudomonas aeruginosa PAO1 (ModelSEED/ProjectNotebooks), a genome-scale metabolic model of Pseudomonas aeruginosa PAO1. It holds 22 reactions and 23 genes.
The model file names no subsystems; reactions are grouped by the subsystem or pathway that their identifiers have in BiGG, VMH, KEGG or MetaCyc, so a group may be only a fragment of its pathway.

reaction | equation | compartment | EC | gene rule | PMID
rxn00141: S-Adenosyl-L-homocysteine hydrolase | H2O + S-Adenosyl-homocysteine ⇌ Adenosine + Homocysteine | cytosol | 3.3.1.1 | peg_433 | -
rxn03052: 5-Methyltetrahydropteroyltri-L-glutamate:L-homocysteine | 5-Methyltetrahydropteroyltri-L-glutamate + Homocysteine ⇌ L-Methionine + Tetrahydropteroyltri-L-glutamate | cytosol | 2.1.1.14 | peg_1927 | -
rxn00126: ATP:L-methione S-adenosyltransferase | ATP + L-Methionine + H2O → PPi + Phosphate + S-Adenosyl-L-methionine | cytosol | 2.5.1.6 | peg_547 | -
rxn00127: S-Adenosyl-L-methionine carboxy-lyase | H+ + S-Adenosyl-L-methionine → S-Adenosylmethioninamine + CO2 | cytosol | 4.1.1.50 | peg_4771 or peg_655 | -
rxn01406: S-Adenosylmethioninamine:putrescine 3-aminopropyltransferase | Putrescine + S-Adenosylmethioninamine ⇌ Spermidine + H+ + 5-Methylthioadenosine | cytosol | 2.5.1.16 | peg_4772 or peg_1688 | -
rxn01022: 5'-Methylthioadenosine:orthophosphate | H+ + 5-Methylthioadenosine + Phosphate ⇌ Adenine + methylthioribose-1-phosphate | cytosol | 2.4.2.28 | peg_3004 | -
rxn03057: 5-Methylthio-5-deoxy-D-ribose-1-phosphate ketol-isomerase | methylthioribose-1-phosphate ⇌ methylthioribulose-1-phosphate | cytosol | 5.3.1.23 | peg_3169 | -
rxn05104: S-Methyl-5-thio-D-ribulose-1-phosphate hydro-lyase | methylthioribulose-1-phosphate → 2,3-diketo5-methylthio-1-phosphopentane + H2O | cytosol | 4.2.1.109 | peg_1684 | -
rxn05107: 5-(Methylthio)-2,3-dioxopentyl-phosphate phosphohydrolase | 2,3-diketo5-methylthio-1-phosphopentane + H2O ⇌ 1,2-dihydroxy-3-keto-5-methylthiopentene + 2 H+ + Phosphate | cytosol | 3.1.3.77 | GAP | -
rxn05092: 1,2-dihydroxy-5-(methylthio)pent-1-en-3-one:oxygen oxidoreductase | 1,2-dihydroxy-3-keto-5-methylthiopentene + O2 → Formate + 4-methylthio 2-oxobutyrate + H+ | cytosol | 1.13.11.54 | peg_1685 | -
rxn05108: 2-keto-4-methylthiobutyrate transamination | 4-methylthio 2-oxobutyrate + L-Glutamate ⇌ L-Methionine + 2-Oxoglutarate | cytosol | 2.6.1.5, 2.6.1.57 | GAP | -
rxn06077: L-methionine:oxidized-thioredoxin S-oxidoreductase | trdox + L-Methionine + H2O ⇌ L-Methionine S-oxide + trdrd | cytosol | 1.8.4.13, 1.8.4.14 | peg_5015 | -
rxn06078: O-Acetyl-L-homoserine acetate-lyase (adding methanethiol) | H2S2O3 + O-Acetyl-L-homoserine + trdrd ⇌ Sulfite + trdox + Homocysteine + Acetate | cytosol | - | peg_5022 or peg_3107 | -
rxn00693: 5-Methyltetrahydrofolate:L-homocysteine S-methyltransferase | Homocysteine + 5-Methyltetrahydrofolate ⇌ L-Methionine + Tetrahydrofolate | cytosol | 2.1.1.13 | peg_1844 | -
rxn05957: O-Succinyl-L-homoserine succinate-lyase (adding cysteine) | O-Succinyl-L-homoserine + H2S ⇌ Homocysteine + H+ + Succinate | cytosol | 2.5.1.-, 2.5.1.48 | peg_5022 or peg_3107 | -
rxn00423: serine O-acetyltransferase | L-Serine + Acetyl-CoA → O-Acetyl-L-serine + CoA | cytosol | 2.3.1.30 | peg_3815 | -
rxn00649: O3-Acetyl-L-serine acetate-lyase (adding hydrogen sulfide) | O-Acetyl-L-serine + H2S → Acetate + H+ + L-Cysteine | cytosol | 2.5.1.47, 2.5.1.65 | peg_2709 or peg_2104 or peg_1062 | -
rxn00566: L-Cysteine L-homocysteine-lyase (deaminating) | H2O + L-Cysteine → NH3 + H2S + Pyruvate | cytosol | 4.1.99.1, 4.4.1.1, 4.4.1.28 | peg_401 | -
rxn00952: O-Acetyl-L-homoserine acetate-lyase (adding methanethiol) | O-Acetyl-L-homoserine + H2S → Homocysteine + Acetate + H+ | cytosol | 2.5.1.49, 4.2.99.10 | peg_5022 or peg_3107 | -
rxn01303: Acetyl-CoA:L-homoserine O-acetyltransferase | Acetyl-CoA + L-Homoserine → O-Acetyl-L-homoserine + CoA | cytosol | 2.3.1.31 | peg_391 | -
rxn05105: 2,3-diketo-5-methylthiopentyl-1-phosphate enolase | 2-Hydroxy-3-keto-5-methylthiopentenyl-1-phosphate + H+ → 2,3-diketo5-methylthio-1-phosphopentane | cytosol | 3.1.3.77, 5.3.2.5 | peg_1686 | -
rxn05106: 2-hydroxy-3-keto-5-methylthiopentenyl-1-phosphate phophatase | H2O + 2-Hydroxy-3-keto-5-methylthiopentenyl-1-phosphate → 1,2-dihydroxy-3-keto-5-methylthiopentene + H+ + Phosphate | cytosol | 3.1.3.77, 3.1.3.87 | peg_1686 | -